Path2Models BMID000000141122: Vitamin B6 metabolism
Organism: Brucella canis HSK A52141
19 reactions and 13 genes.
The model assigns no subsystems; reactions are grouped by the KEGG pathway of their KEGG reaction, so a group may be only a fragment of its pathway. Arrows are two-way because the pipeline did not curate directions.

reaction | equation | compartment | EC | gene rule | PMID
MNXR4532_i: Pyridoxamine-5'-phosphate:oxygen oxidoreductase (deaminating) | H2O + pyridoxamine 5'-phosphate(1-) + dioxygen <-> NH4(+) + pyridoxal 5'-phosphate + hydrogen peroxide | intracellular | 1.4.3.5 | BCA52141_I1024 or MetaCyc_GJV1_660_MONOMER | -
MNXR14875_i: Pyridoxamine:oxygen oxidoreductase (deaminating) | H2O + dioxygen + pyridoxaminium(1+) <-> NH4(+) + hydrogen peroxide + pyridoxal | intracellular | 1.4.3.5 | BCA52141_I1024 | -
MNXR4538_i: ATP:pyridoxal 5'-phosphotransferase | H(+) + pyridoxal 5'-phosphate + ADP <-> ATP + pyridoxal | intracellular | 2.7.1.35 | BCA52141_I2271 or MetaCyc_GJV1_1425_MONOMER | -
MNXR4540_i: Pyridoxine:oxygen oxidoreductase (deaminating) | dioxygen + pyridoxine <-> hydrogen peroxide + pyridoxal | intracellular | 1.1.3.12, 1.4.3.5 | BCA52141_I1024 | -
MNXR6914_i: Pyridoxine:NADP+ 4-oxidoreductase | H(+) + pyridoxal + NADPH <-> pyridoxine + NADP(+) | intracellular | 1.1.1.65 | BCA52141_I1024 | -
MNXR4539_i: ATP:pyridoxine 5'-phosphotransferase | H(+) + pyridoxine 5'-phosphate(2-) + ADP <-> ATP + pyridoxine | intracellular | 2.7.1.-, 2.7.1.35 | BCA52141_I2271 or MetaCyc_GJV1_1425_MONOMER | -
MNXR4141_i: pyridoxine-5'-phosphate phosphohydrolase | H2O + pyridoxine 5'-phosphate(2-) <-> pyridoxine + phosphate | intracellular | 3.1.3.74 | BCA52141_I2271 | -
MNXR4543_i: pyridoxal-5'-phosphate phosphohydrolase | pyridoxal + phosphate <-> pyridoxal 5'-phosphate + H2O | intracellular | 3.1.3.74 | BCA52141_I2271 | -
MNXR4138_i: Pyridoxine 5-phosphate:oxygen oxidoreductase | dioxygen + pyridoxine 5'-phosphate(2-) <-> pyridoxal 5'-phosphate + hydrogen peroxide | intracellular | 1.4.3.5 | BCA52141_I1024 or MetaCyc_GJV1_660_MONOMER | -
MNXR630_i: Pyridoxamine-5'-phosphate:2-oxoglutarate aminotransferase | pyruvate + pyridoxamine 5'-phosphate(1-) <-> D-alanine zwitterion + pyridoxal 5'-phosphate | intracellular | 2.6.1.54, 4.1.3.38 | MetaCyc_GJV1_3252_MONOMER | -
MNXR4534_i: ATP:pyridoxal 5'-phosphotransferase | H(+) + pyridoxamine 5'-phosphate(1-) + ADP <-> ATP + pyridoxaminium(1+) | intracellular | 2.7.1.35 | BCA52141_I2271 or MetaCyc_GJV1_1425_MONOMER | -
MNXR3064_i: pyridoxamine-5'-phosphate phosphohydrolase | H2O + pyridoxamine 5'-phosphate(1-) <-> pyridoxaminium(1+) + phosphate | intracellular | 3.1.3.74 | BCA52141_I2271 | -
MNXR8716_i: pyridoxine 5'-phosphate synthase | H(+) + 2 H2O + pyridoxine 5'-phosphate(2-) + phosphate <-> 3-ammonio-2-oxopropyl phosphate(1-) + 1-deoxy-D-xylulose 5-phosphate(2-) | intracellular | 2.6.99.2 | BCA52141_I2968 or MetaCyc_GJV1_1866_MONOMER | -
MNXR60406_i: R07406 | 2 H(+) + (2S)-2-amino-3-oxo-4-(phosphonatooxy)butanoate <-> 3-ammonio-2-oxopropyl phosphate(1-) + CO(2) | intracellular | 1.1.1.262 | - | -
MNXR239_i: O-Phospho-4-hydroxy-L-threonine phospho-lyase (adding water) | H2O + 4-(phosphonooxy)-L-threonine <-> 4-hydroxy-L-threonine + phosphate | intracellular | 4.2.3.1 | BCA52141_I0915 | -
MNXR56517_i: NAD-dependent threonine 4-phosphate dehydrogenase | 2 H(+) + NADH(2-) + (2S)-2-amino-3-oxo-4-(phosphonatooxy)butanoate <-> 4-(phosphonooxy)-L-threonine + NAD(+) | intracellular | 1.1.1.262 | BCA52141_I0633 | -
MNXR1822_i: D-erythrose 4-phosphate:NAD+ oxidoreductase | H2O + D-erythrose 4-phosphate(2-) + NAD(+) <-> 2 H(+) + NADH(2-) + 4-O-phosphonato-D-erythronate(3-) | intracellular | 1.2.1.72 | MetaCyc_GJV1_2185_MONOMER | -
MNXR4160_i: 4-phospho-D-erythronate:NAD+ 2-oxidoreductase | H(+) + NADH(2-) + (R)-3-hydroxy-2-oxo-4-(phosphonatoooxy)butanoate <-> 4-O-phosphonato-D-erythronate(3-) + NAD(+) | intracellular | 1.1.1.290 | MetaCyc_GJV1_1561_MONOMER | -
MNXR32039_i: O-Phospho-4-hydroxy-L-threonine:2-oxoglutarate aminotransferase | 2-oxoglutarate + 4-(phosphonooxy)-L-threonine <-> (R)-3-hydroxy-2-oxo-4-(phosphonatoooxy)butanoate + L-glutamate | intracellular | 2.6.1.52 | BCA52141_I2500 or MetaCyc_GJV1_1559_MONOMER | -

Genes: BCA52141_I1024, MetaCyc_GJV1_660_MONOMER, BCA52141_I2271, MetaCyc_GJV1_1425_MONOMER, BCA52141_I0915, BCA52141_I0633, BCA52141_I2500, MetaCyc_GJV1_1559_MONOMER, BCA52141_I2968, MetaCyc_GJV1_1866_MONOMER, MetaCyc_GJV1_3252_MONOMER, MetaCyc_GJV1_2185_MONOMER, MetaCyc_GJV1_1561_MONOMER